One subsystem of Path2Models BMID000000141743, a genome-scale metabolic model of Klebsiella oxytoca (strain ATCC 8724 / DSM 4798 / JCM 20051 / NBRC 3318 / NRRL B-199 / KCTC 1686): 44 reactions and 24 genes.
The model assigns no subsystems; reactions are grouped by the KEGG pathway of their KEGG reaction, so a group may be only a fragment of its pathway. Arrows are two-way because the pipeline did not curate directions.

reaction | equation | compartment | EC | gene rule | PMID
Hexadecanoyl-[acyl-carrier protein]:malonyl-CoA C-acyltransferase(decarboxylating, oxoacyl- and enoyl-reducing) | H(+) + NADH(2-) + trans-Hexadec-2-enoyl-[acp] ⇌ NAD(+) + palmitoyl-[acyl-carrier protein] | intracellular | 1.3.1.9, 2.3.1.86 | KOX_18960 or KOX_18475 | -
R07762 | CO(2) + 3-Oxostearoyl-[acp] + holo-[acyl-carrier protein] ⇌ carboxyacetyl-[acyl-carrier protein] + palmitoyl-[acyl-carrier protein] | intracellular | 2.3.1.179, 2.3.1.199, 2.3.1.41 | KOX_00905 or KOX_05040 or KOX_17300 or KOX_05025 or KOX_26605 | -
Hexadecanoyl-[acyl-carrier protein:malonyl-CoA C-acyltransferase(decarboxylating, oxoacyl- and enoyl-reducing and thioester-hydrolysing) | H(+) + trans-Hexadec-2-enoyl-[acp] + NADPH ⇌ NADP(+) + palmitoyl-[acyl-carrier protein] | intracellular | 1.3.1.10, 2.3.1.85 | KOX_18475 or KOX_18960 | -
R07763 | H(+) + 3-Oxostearoyl-[acp] + NADPH ⇌ 3-Hydroxyoctadecanoyl-[acp] + NADP(+) | intracellular | 1.1.1.100 | KOX_00890 or KOX_02015 or KOX_05035 or KOX_16425 or KOX_17290 | -
R07764 | H2O + (2E)-Octadecenoyl-[acp] ⇌ 3-Hydroxyoctadecanoyl-[acp] | intracellular | 4.2.1.134 | KOX_11500 | -
(3R)-3-Hydroxypalmitoyl-[acyl-carrier-protein]:NADP+ oxidoreductase | H(+) + 3-oxopalmitoyl-[acyl-carrier protein] + NADPH ⇌ (3R)-3-Hydroxypalmitoyl-[acyl-carrier protein] + NADP(+) | intracellular | 1.1.1.100, 2.3.1.85, 2.3.1.86 | KOX_00890 or KOX_02015 or KOX_05035 or KOX_16425 or KOX_17290 | -
(3R)-3-Hydroxypalmitoyl-[acyl-carrier-protein] hydro-lyase | H2O + trans-Hexadec-2-enoyl-[acp] ⇌ (3R)-3-Hydroxypalmitoyl-[acyl-carrier protein] | intracellular | 2.3.1.85, 2.3.1.86, 4.2.1.59, 4.2.1.61 | KOX_11500 or KOX_16180 | -
(3R)-3-Hydroxytetradecanoyl-[acyl-carrier-protein]:NADP+ oxidoreductase | H(+) + 3-Oxotetradecanoyl-[acp] + NADPH ⇌ (3R)-3-Hydroxytetradecanoyl-[acyl-carrier protein] + NADP(+) | intracellular | 1.1.1.100, 2.3.1.85, 2.3.1.86 | KOX_00890 or KOX_02015 or KOX_05035 or KOX_16425 or KOX_17290 | -
(3R)-3-Hydroxypalmitoyl-[acyl-carrier-protein] hydro-lyase | H2O + trans-Tetradec-2-enoyl-[acp] ⇌ (3R)-3-Hydroxytetradecanoyl-[acyl-carrier protein] | intracellular | 2.3.1.85, 2.3.1.86, 4.2.1.59, 4.2.1.61 | KOX_11500 or KOX_16180 | -
(3R)-3-Hydroxydodecanoyl-[acyl-carrier-protein]:NADP+ oxidoreductase | H(+) + 3-Oxododecanoyl-[acp] + NADPH ⇌ (R)-3-Hydroxydodecanoyl-[acp] + NADP(+) | intracellular | 1.1.1.100, 2.3.1.85, 2.3.1.86 | KOX_00890 or KOX_02015 or KOX_05035 or KOX_16425 or KOX_17290 | -
(3R)-3-Hydroxybutanoyl-[acyl-carrier-protein] hydro-lyase | H2O + trans-Dodec-2-enoyl-[acp] ⇌ (R)-3-Hydroxydodecanoyl-[acp] | intracellular | 2.3.1.85, 2.3.1.86, 4.2.1.58, 4.2.1.59, 4.2.1.60, 4.2.1.61 | KOX_11500 or KOX_16180 | -
(3R)-3-Hydroxydecanoyl-[acyl-carrier-protein]:NADP+ oxidoreductase | H(+) + 3-Oxodecanoyl-[acp] + NADPH ⇌ (3R)-3-Hydroxydecanoyl-[acyl-carrier protein] + NADP(+) | intracellular | 1.1.1.100, 2.3.1.85, 2.3.1.86 | KOX_00890 or KOX_02015 or KOX_05035 or KOX_16425 or KOX_17290 | -
(3R)-3-Hydroxybutanoyl-[acyl-carrier-protein] hydro-lyase | H2O + trans-Dec-2-enoyl-[acp] ⇌ (3R)-3-Hydroxydecanoyl-[acyl-carrier protein] | intracellular | 2.3.1.85, 2.3.1.86, 4.2.1.58, 4.2.1.59, 4.2.1.60, 4.2.1.61 | KOX_11500 or KOX_16180 | -
(3R)-3-Hydroxyoctanoyl-[acyl-carrier-protein]:NADP+ oxidoreductase | H(+) + 3-Oxooctanoyl-[acp] + NADPH ⇌ (3R)-3-Hydroxyoctanoyl-[acyl-carrier protein] + NADP(+) | intracellular | 1.1.1.100, 2.3.1.85, 2.3.1.86 | KOX_00890 or KOX_02015 or KOX_05035 or KOX_16425 or KOX_17290 | -
(3R)-3-Hydroxybutanoyl-[acyl-carrier-protein] hydro-lyase | H2O + trans-Oct-2-enoyl-[acp] ⇌ (3R)-3-Hydroxyoctanoyl-[acyl-carrier protein] | intracellular | 2.3.1.85, 2.3.1.86, 4.2.1.58, 4.2.1.59, 4.2.1.61 | KOX_11500 or KOX_16180 | -
(3R)-3-Hydroxyhexanoyl-[acyl-carrier-protein]:NADP+ oxidoreductase | H(+) + 3-Oxohexanoyl-[acp] + NADPH ⇌ (R)-3-Hydroxyhexanoyl-[acp] + NADP(+) | intracellular | 1.1.1.100, 2.3.1.85, 2.3.1.86 | KOX_00890 or KOX_02015 or KOX_05035 or KOX_16425 or KOX_17290 | -
(3R)-3-Hydroxybutanoyl-[acyl-carrier-protein] hydro-lyase | H2O + trans-Hex-2-enoyl-[acp] ⇌ (R)-3-Hydroxyhexanoyl-[acp] | intracellular | 2.3.1.85, 2.3.1.86, 4.2.1.58, 4.2.1.59 | KOX_11500 or KOX_16180 | -
(3R)-3-Hydroxybutanoyl-[acyl-carrier protein]:NADP+ oxidoreductase | H(+) + acetoacetyl-[acyl-carrier protein] + NADPH ⇌ NADP(+) + (3R)-3-Hydroxybutanoyl-[acyl-carrier protein] | intracellular | 1.1.1.100, 2.3.1.85, 2.3.1.86 | KOX_00890 or KOX_02015 or KOX_05035 or KOX_16425 or KOX_17290 | -
(3R)-3-Hydroxybutanoyl-[acyl-carrier-protein] hydro-lyase | H2O + But-2-enoyl-[acyl-carrier protein] ⇌ (3R)-3-Hydroxybutanoyl-[acyl-carrier protein] | intracellular | 4.2.1.58, 4.2.1.59 | KOX_11500 or KOX_16180 | -
Tetradecanoyl-[acyl-carrier protein]:malonyl-CoA C-acyltransferase(decarboxylating, oxoacyl- and enoyl-reducing and thioester-hydrolysing) | H(+) + trans-Tetradec-2-enoyl-[acp] + NADPH ⇌ NADP(+) + myristoyl-[acyl-carrier protein] | intracellular | 1.3.1.10, 2.3.1.85 | KOX_18475 or KOX_18960 | -
Tetradecanoyl-[acyl-carrier protein]:malonyl-CoA C-acyltransferase(decarboxylating, oxoacyl- and enoyl-reducing) | H(+) + NADH(2-) + trans-Tetradec-2-enoyl-[acp] ⇌ myristoyl-[acyl-carrier protein] + NAD(+) | intracellular | 1.3.1.9, 2.3.1.86 | KOX_18960 or KOX_18475 | -
Tetradecanoyl-[acyl-carrier protein]:malonyl-[acyl-carrier-protein] C-acyltransferase (decarboxylating) | CO(2) + 3-oxopalmitoyl-[acyl-carrier protein] + holo-[acyl-carrier protein] ⇌ carboxyacetyl-[acyl-carrier protein] + myristoyl-[acyl-carrier protein] | intracellular | 2.3.1.179, 2.3.1.180, 2.3.1.41, 2.3.1.85, 2.3.1.86 | KOX_00905 or KOX_05040 or KOX_17300 or KOX_05025 or KOX_26605 | -
Acyl-[acyl-carrier-protein]:malonyl-[acyl-carrier-protein] C-acyltransferase (decarboxylating) | acetyl-[acyl-carrier protein] + carboxyacetyl-[acyl-carrier protein] ⇌ acetoacetyl-[acyl-carrier protein] + CO(2) + holo-[acyl-carrier protein] | intracellular | 2.3.1.179, 2.3.1.180, 2.3.1.41, 2.3.1.85, 2.3.1.86 | KOX_17280 or KOX_05025 or KOX_26605 or KOX_00905 or KOX_05040 or KOX_17300 | -
acetyl-CoA:[acyl-carrier-protein] S-acetyltransferase | CoA + acetyl-[acyl-carrier protein] ⇌ acetyl-CoA(4-) + holo-[acyl-carrier protein] | intracellular | 2.3.1.179, 2.3.1.180, 2.3.1.38, 2.3.1.41, 2.3.1.85, 2.3.1.86 | KOX_17280 | -
dodecanoyl-[acyl-carrier-protein]:malonyl-[acyl-carrier-protein] C-acyltransferase (decarboxylating) | CO(2) + 3-Oxotetradecanoyl-[acp] + holo-[acyl-carrier protein] ⇌ carboxyacetyl-[acyl-carrier protein] + a dodecanoyl-[acp] | intracellular | 2.3.1.179, 2.3.1.180, 2.3.1.41, 2.3.1.85, 2.3.1.86 | KOX_00905 or KOX_05040 or KOX_17300 or KOX_05025 or KOX_26605 | -
Dodecanoyl-[acyl-carrier protein]:malonyl-CoA C-acyltransferase(decarboxylating, oxoacyl- and enoyl-reducing) | H(+) + NADH(2-) + trans-Dodec-2-enoyl-[acp] ⇌ a dodecanoyl-[acp] + NAD(+) | intracellular | 1.3.1.9, 2.3.1.86 | KOX_18960 or KOX_18475 | -
Dodecanoyl-[acyl-carrier protein]: malonyl-CoA C-acyltransferase(decarboxylating, oxoacyl- and enoyl-reducing and thioester-hydrolysing) | H(+) + trans-Dodec-2-enoyl-[acp] + NADPH ⇌ NADP(+) + a dodecanoyl-[acp] | intracellular | 1.3.1.10, 2.3.1.85 | KOX_18475 or KOX_18960 | -
Dodecanoyl-[acyl-carrier-protein] hydrolase | H2O + a dodecanoyl-[acp] ⇌ H(+) + laurate + holo-[acyl-carrier protein] | intracellular | 3.1.2.14, 3.1.2.21 | - | -
Decanoyl-[acyl-carrier protein]:malonyl-[acyl-carrier-protein] C-acyltransferase (decarboxylating) | CO(2) + 3-Oxododecanoyl-[acp] + holo-[acyl-carrier protein] ⇌ decanoyl-[acyl-carrier protein] + carboxyacetyl-[acyl-carrier protein] | intracellular | 2.3.1.179, 2.3.1.180, 2.3.1.41, 2.3.1.85, 2.3.1.86 | KOX_00905 or KOX_05040 or KOX_17300 or KOX_05025 or KOX_26605 | -
Decanoyl-[acyl-carrier protein]:malonyl-CoA C-acyltransferase(decarboxylating, oxoacyl- and enoyl-reducing) | H(+) + NADH(2-) + trans-Dec-2-enoyl-[acp] ⇌ decanoyl-[acyl-carrier protein] + NAD(+) | intracellular | 1.3.1.9, 2.3.1.86 | KOX_18960 or KOX_18475 | -
Decanoyl-[acyl-carrier protein]:malonyl-CoA C-acyltransferase(decarboxylating, oxoacyl- and enoyl-reducing and thioester-hydrolysing) | H(+) + trans-Dec-2-enoyl-[acp] + NADPH ⇌ decanoyl-[acyl-carrier protein] + NADP(+) | intracellular | 1.3.1.10, 2.3.1.85 | KOX_18475 or KOX_18960 | -
Octanoyl-[acyl-carrier protein]:malonyl-CoA C-acyltransferase(decarboxylating, oxoacyl- and enoyl-reducing and thioester-hydrolysing) | H(+) + trans-Oct-2-enoyl-[acp] + NADPH ⇌ NADP(+) + octanoyl-[acyl-carrier protein] | intracellular | 1.3.1.10, 2.3.1.85 | KOX_18475 or KOX_18960 | -
Hexanoyl-[acyl-carrier protein]:oxoacyl- and enoyl-reducing and thioester-hydrolysing) | H(+) + trans-Hex-2-enoyl-[acp] + NADPH ⇌ Hexanoyl-[acp] + NADP(+) | intracellular | 1.3.1.10, 2.3.1.85 | KOX_18475 or KOX_18960 | -
Hexanoyl-[acyl-carrier protein]:malonyl-CoA C-acyltransferase(decarboxylating, oxoacyl- and enoyl-reducing) | H(+) + NADH(2-) + trans-Hex-2-enoyl-[acp] ⇌ Hexanoyl-[acp] + NAD(+) | intracellular | 1.3.1.9, 2.3.1.86 | KOX_18960 or KOX_18475 | -
hexanoyl-[acyl-carrier protein]:malonyl-[acyl-carrier-protein] C-acyltransferase (decarboxylating) | CO(2) + 3-Oxooctanoyl-[acp] + holo-[acyl-carrier protein] ⇌ carboxyacetyl-[acyl-carrier protein] + Hexanoyl-[acp] | intracellular | 2.3.1.179, 2.3.1.180, 2.3.1.41, 2.3.1.85, 2.3.1.86 | KOX_00905 or KOX_05040 or KOX_17300 or KOX_05025 or KOX_26605 | -
Octanoyl-[acyl-carrier protein]:malonyl-[acyl-carrier-protein] C-acyltransferase (decarboxylating) | CO(2) + 3-Oxodecanoyl-[acp] + holo-[acyl-carrier protein] ⇌ carboxyacetyl-[acyl-carrier protein] + octanoyl-[acyl-carrier protein] | intracellular | 2.3.1.179, 2.3.1.180, 2.3.1.41, 2.3.1.85, 2.3.1.86 | KOX_00905 or KOX_05040 or KOX_17300 or KOX_05025 or KOX_26605 | -
butyryl-[acyl-carrier protein]:malonyl-[acyl-carrier-protein] C-acyltransferase (decarboxylating) | CO(2) + 3-Oxohexanoyl-[acp] + holo-[acyl-carrier protein] ⇌ carboxyacetyl-[acyl-carrier protein] + Butyryl-[acp] | intracellular | 2.3.1.179, 2.3.1.180, 2.3.1.41, 2.3.1.85, 2.3.1.86 | KOX_00905 or KOX_05040 or KOX_17300 or KOX_05025 or KOX_26605 | -
Butyryl-[acyl-carrier protein]:malonyl-CoA C-acyltransferase(decarboxylating, oxoacyl- and enoyl-reducing) | H(+) + NADH(2-) + But-2-enoyl-[acyl-carrier protein] ⇌ Butyryl-[acp] + NAD(+) | intracellular | 1.3.1.9, 2.3.1.86 | KOX_18960 or KOX_18475 | -
Butyryl-[acyl-carrier protein]:malonyl-CoA C-acyltransferase(decarboxylating, oxoacyl- and enoyl-reducing and thioester-hydrolysing) | H(+) + But-2-enoyl-[acyl-carrier protein] + NADPH ⇌ Butyryl-[acp] + NADP(+) | intracellular | 1.3.1.10 | KOX_18475 or KOX_18960 | -
Octanoyl-[acyl-carrier protein]:malonyl-CoA C-acyltransferase(decarboxylating, oxoacyl- and enoyl-reducing) | H(+) + NADH(2-) + trans-Oct-2-enoyl-[acp] ⇌ NAD(+) + octanoyl-[acyl-carrier protein] | intracellular | 1.3.1.9, 2.3.1.86 | KOX_18960 or KOX_18475 | -
R07765 | H(+) + NADH(2-) + (2E)-Octadecenoyl-[acp] ⇌ Octadecanoyl-[acyl-carrier protein] + NAD(+) | intracellular | 1.3.1.93 | KOX_18475 or KOX_18960 | -
Malonyl-CoA:[acyl-carrier-protein] S-malonyltransferase | CoA + carboxyacetyl-[acyl-carrier protein] ⇌ malonyl-CoA(5-) + holo-[acyl-carrier protein] | intracellular | 2.3.1.0, 2.3.1.39, 2.3.1.85, 2.3.1.86 | KOX_17285 or KOX_21675 | -
Acetyl-CoA:carbon-dioxide ligase (ADP-forming) | H(+) + malonyl-CoA(5-) + ADP + phosphate ⇌ acetyl-CoA(4-) + ATP + bicarbonate | intracellular | 6.4.1.2 | KOX_04110 or KOX_04115 or KOX_11525 or KOX_26570 | -
Palmitate:CoA ligase (AMP-forming) | diphosphate(3-) + AMP + palmitoyl-CoA ⇌ palmitate + CoA + ATP | intracellular | 6.2.1.12, 6.2.1.3 | KOX_23560 or MetaCyc_GH6O_407_MONOMER or MetaCyc_GH6O_4775_MONOMER | -

Genes: KOX_18960, KOX_18475, KOX_11500, KOX_00905, KOX_05040, KOX_17300, KOX_05025, KOX_26605, KOX_00890, KOX_02015, KOX_05035, KOX_16425, KOX_17290, KOX_17280, KOX_16180, KOX_17285, KOX_21675, KOX_23560, MetaCyc_GH6O_407_MONOMER, MetaCyc_GH6O_4775_MONOMER, KOX_04110, KOX_04115, KOX_11525, KOX_26570

Subsystem: Fatty acid biosynthesis